Metabolic pathways - Paracoccus aerodenitrificans (part 6 of 7)
KEGG pathway paez01100
Organism: Paracoccus aerodenitrificans (Prokaryotes > Bacteria > Alphaproteobacteria > Paracoccus)
Derived from the reference map by orthology, which does not show that the pathway is active here.

Further reactions
  Itaconate <=> Itaconyl-CoA. Succinyl-CoA + Itaconate <=> Succinate + Itaconyl-CoA (R02407, EC 2.8.3.-). Catalysed by itaconate CoA-transferase: PAE61_14120.
  2-Deoxy-5-keto-D-gluconic acid 6-phosphate <=> 2-Deoxy-5-keto-D-gluconic acid. 2-Deoxy-5-keto-D-gluconic acid + ATP <=> 2-Deoxy-5-keto-D-gluconic acid 6-phosphate + ADP (R05661, EC 2.7.1.92). Catalysed by 5-dehydro-2-deoxygluconokinase: iolC (PAE61_00850), iolC (PAE61_14990).
  GTP <=> GMP. GTP + H2O <=> GMP + Diphosphate (R00426, EC 3.6.1.9). Catalysed by nucleoside triphosphate diphosphatase: mazG.
  GTP <=> Guanosine 3'-diphosphate 5'-triphosphate. ATP + GTP <=> AMP + Guanosine 3'-diphosphate 5'-triphosphate (R00429, EC 2.7.6.5). Catalysed by GTP diphosphokinase / guanosine-3',5'-bis(diphosphate) 3'-diphosphatase: PAE61_11185.
  Guanosine 3'-diphosphate 5'-triphosphate <=> Guanosine 3',5'-bis(diphosphate). Guanosine 3'-diphosphate 5'-triphosphate + H2O <=> Guanosine 3',5'-bis(diphosphate) + Orthophosphate (R03409, EC 3.6.1.11, 3.6.1.40). Catalysed by exopolyphosphatase / guanosine-5'-triphosphate,3'-diphosphate pyrophosphatase: PAE61_10995, PAE61_12155.
  Guanosine 3',5'-bis(diphosphate) <=> GDP. Guanosine 3',5'-bis(diphosphate) + H2O <=> GDP + Diphosphate (R00336, EC 3.1.7.2). Catalysed by GTP diphosphokinase / guanosine-3',5'-bis(diphosphate) 3'-diphosphatase: PAE61_11185.
  GDP <=> GTP. GTP + Pyruvate <=> GDP + Phosphoenolpyruvate (R00430, EC 2.7.1.40). Catalysed by pyruvate kinase: pyk.
  Guanine <=> GMP. GMP + Diphosphate <=> Guanine + 5-Phospho-alpha-D-ribose 1-diphosphate (R01229, EC 2.4.2.22). Catalysed by xanthine phosphoribosyltransferase: gpt (PAE61_11770).
  Xanthine <=> Xanthosine 5'-phosphate. Xanthosine 5'-phosphate + Diphosphate <=> Xanthine + 5-Phospho-alpha-D-ribose 1-diphosphate (R02142, EC 2.4.2.22). Catalysed by xanthine phosphoribosyltransferase: gpt.
  Xanthosine 5'-phosphate <=> Xanthosine. Xanthosine 5'-phosphate + H2O <=> Xanthosine + Orthophosphate (R02719, EC 3.1.3.5). Catalysed by 5'/3'-nucleotidase: surE; 5'-nucleotidase / UDP-sugar diphosphatase: PAE61_11065.
  Xanthosine <=> Xanthine. Xanthosine + Orthophosphate <=> Xanthine + alpha-D-Ribose 1-phosphate (R02297, EC 2.4.2.1). Catalysed by purine-nucleoside phosphorylase: PAE61_03590.
  dGTP <=> dGMP. dGTP + H2O <=> dGMP + Diphosphate (R01855, EC 3.6.1.-). Catalysed by XTP/dITP diphosphohydrolase: rdgB (PAE61_16125).
  dGTP <=> Deoxyguanosine. dGTP + H2O <=> Deoxyguanosine + Triphosphate (R01856, EC 3.1.5.1). Catalysed by dGTPase: PAE61_07635.
  Deoxyguanosine <=> dGMP. dGMP + H2O <=> Deoxyguanosine + Orthophosphate (R01968, EC 3.1.3.5, 3.1.3.89). Catalysed by 5'/3'-nucleotidase: surE; 5'-nucleotidase: PAE61_15955; 5'-nucleotidase / UDP-sugar diphosphatase: PAE61_11065.
  Deoxyguanosine <=> Guanine. Deoxyguanosine + Orthophosphate <=> Guanine + 2-Deoxy-D-ribose 1-phosphate (R01969, EC 2.4.2.1). Catalysed by purine-nucleoside phosphorylase: PAE61_03590.
  Dihydrofolate <=> Folate. Dihydrofolate + NAD+ <=> Folate + NADH + H+ (R02235, EC 1.5.1.3). Catalysed by dihydrofolate reductase: PAE61_06135.
  Folate <=> Tetrahydrofolate. Tetrahydrofolate + 2 NAD+ <=> Folate + 2 NADH + 2 H+ (R00937, EC 1.5.1.3). Catalysed by dihydrofolate reductase: PAE61_06135.
  Tetrahydrofolate <=> 10-Formyltetrahydrofolate. 10-Formyltetrahydrofolate + H2O <=> Formate + Tetrahydrofolate (R00944, EC 3.5.1.10). Catalysed by formyltetrahydrofolate deformylase: purU (PAE61_07390).
  Tetrahydrofolate <=> 10-Formyltetrahydrofolate. L-Methionyl-tRNA + 10-Formyltetrahydrofolate <=> Tetrahydrofolate + N-Formylmethionyl-tRNA (R03940, EC 2.1.2.9). Catalysed by methionyl-tRNA formyltransferase: fmt (PAE61_02445).
  Tetrahydrofolate <=> 5,10-Methenyltetrahydrofolate. 5'-Phosphoribosylglycinamide + 5,10-Methenyltetrahydrofolate + H2O <=> 5'-Phosphoribosyl-N-formylglycinamide + Tetrahydrofolate (R04326, EC 2.1.2.2). Catalysed by phosphoribosylglycinamide formyltransferase 1: purN.
  Folate <=> Tetrahydrofolate. Tetrahydrofolate + 2 NADP+ <=> Folate + 2 NADPH + 2 H+ (R00940, EC 1.5.1.3). Catalysed by dihydrofolate reductase: PAE61_06135.
  Dihydrofolate <=> Folate. Dihydrofolate + NADP+ <=> Folate + NADPH + H+ (R02236, EC 1.5.1.3). Catalysed by dihydrofolate reductase: PAE61_06135.
  L-Methionine <=> Methanethiol. O-Acetyl-L-homoserine + Methanethiol <=> L-Methionine + Acetate (R00651, EC 2.5.1.49). Catalysed by O-acetylhomoserine (thiol)-lyase: PAE61_11970.
  Thiosulfate <=> Sulfite. Thiosulfate + Cyanide ion <=> Sulfite + Thiocyanate (R01931, EC 2.8.1.1). Catalysed by thiosulfate/3-mercaptopyruvate sulfurtransferase: sseA.
  AMP <=> Adenine. AMP + H2O <=> Adenine + D-Ribose 5-phosphate (R00182, EC 3.2.2.4). Catalysed by AMP nucleosidase: PAE61_01275.
  Adenosine <=> Adenine. Adenosine + Orthophosphate <=> Adenine + alpha-D-Ribose 1-phosphate (R01561, EC 2.4.2.1). Catalysed by purine-nucleoside phosphorylase: PAE61_03590; purine-nucleoside/S-methyl-5'-thioadenosine phosphorylase / adenosine deaminase: pgeF.
  AMP <=> Adenine. AMP + Diphosphate <=> Adenine + 5-Phospho-alpha-D-ribose 1-diphosphate (R00190, EC 2.4.2.7). Catalysed by adenine phosphoribosyltransferase: PAE61_12630.
  ATP <=> AMP. ATP + H2O <=> AMP + Diphosphate (R00087, EC 3.6.1.9). Catalysed by nucleoside triphosphate diphosphatase: mazG.
  3',5'-Cyclic AMP <=> AMP. 3',5'-Cyclic AMP + H2O <=> AMP (R00191, EC 3.1.4.53). Catalysed by 3',5'-cyclic-AMP phosphodiesterase: PAE61_08170.
  dATP <=> dADP. dATP + Pyruvate <=> dADP + Phosphoenolpyruvate (R01138, EC 2.7.1.40). Catalysed by pyruvate kinase: pyk.
  dADP <=> dAMP. ATP + dAMP <=> ADP + dADP (R01547, EC 2.7.4.3). Catalysed by adenylate kinase: PAE61_05865.
  dAMP <=> Deoxyadenosine. dAMP + H2O <=> Deoxyadenosine + Orthophosphate (R02088, EC 3.1.3.5, 3.1.3.89). Catalysed by 5'/3'-nucleotidase: surE; 5'-nucleotidase: PAE61_15955; 5'-nucleotidase / UDP-sugar diphosphatase: PAE61_11065.
  Deoxyadenosine <=> Deoxyinosine. Deoxyadenosine + H2O <=> Deoxyinosine + Ammonia (R02556, EC 3.5.4.4). Catalysed by adenosine deaminase: PAE61_03200.
  Deoxyadenosine <=> Adenine. Deoxyadenosine + Orthophosphate <=> Adenine + 2-Deoxy-D-ribose 1-phosphate (R02557, EC 2.4.2.1). Catalysed by purine-nucleoside phosphorylase: PAE61_03590.
  Cob(I)yrinate a,c diamide <=> Adenosyl cobyrinate a,c diamide. Cob(I)yrinate a,c diamide + ATP <=> Adenosyl cobyrinate a,c diamide + Triphosphate (R05220, EC 2.5.1.17). Catalysed by cob(I)alamin adenosyltransferase: PAE61_13650.
  1-(5'-Phosphoribosyl)-5-amino-4-imidazolecarboxamide <=> 5-Amino-4-imidazolecarboxyamide. 1-(5'-Phosphoribosyl)-5-amino-4-imidazolecarboxamide + Diphosphate <=> 5-Amino-4-imidazolecarboxyamide + 5-Phospho-alpha-D-ribose 1-diphosphate (R04378, EC 2.4.2.7). Catalysed by adenine phosphoribosyltransferase: PAE61_12630.
  Hypoxanthine <=> Adenine. Adenine + H2O <=> Hypoxanthine + Ammonia (R01244, EC 3.5.4.2). Catalysed by adenine deaminase: ade (PAE61_08035).
  Hypoxanthine <=> Deoxyinosine. Deoxyinosine + Orthophosphate <=> Hypoxanthine + 2-Deoxy-D-ribose 1-phosphate (R02748, EC 2.4.2.1). Catalysed by purine-nucleoside phosphorylase: PAE61_03590.
  Dimethylallyl diphosphate <=> tRNA containing 6-isopentenyladenosine. Dimethylallyl diphosphate + tRNA adenine <=> Diphosphate + tRNA containing 6-isopentenyladenosine (R01122, EC 2.5.1.75). Catalysed by tRNA dimethylallyltransferase: miaA (PAE61_10985).
  D-Fructose <=> D-Fructose 6-phosphate. ATP + D-Fructose <=> ADP + D-Fructose 6-phosphate (R00760, EC 2.7.1.4). Catalysed by fructokinase: PAE61_06615.
  D-Fructose 1-phosphate <=> Glycerone phosphate. D-Fructose 1-phosphate <=> Glycerone phosphate + D-Glyceraldehyde (R02568, EC 4.1.2.13). Catalysed by fructose-bisphosphate aldolase, class I: PAE61_06520.
  D-Mannose <=> D-Mannose 6-phosphate. Protein N(pi)-phospho-L-histidine + D-Mannose <=> Protein histidine + D-Mannose 6-phosphate (R02630, EC 2.7.1.191). Catalysed by mannose PTS system EIIA component: PAE61_13695.
  beta-D-Glucose <=> beta-D-Glucose 6-phosphate. ATP + beta-D-Glucose <=> ADP + beta-D-Glucose 6-phosphate (R01600, EC 2.7.1.2). Catalysed by glucokinase: PAE61_16160.
  CTP <=> CMP. CTP + H2O <=> CMP + Diphosphate (R00515, EC 3.6.1.9, 3.6.1.-). Catalysed by nucleoside triphosphate diphosphatase: mazG; nucleoside triphosphate pyrophosphatase: PAE61_01625.
  CMP <=> Cytidine. CMP + H2O <=> Cytidine + Orthophosphate (R00511, EC 3.1.3.5). Catalysed by 5'/3'-nucleotidase: surE; 5'-nucleotidase / UDP-sugar diphosphatase: PAE61_11065.
  Cytidine <=> Uridine. Cytidine + H2O <=> Uridine + Ammonia (R01878, EC 3.5.4.5). Catalysed by cytidine deaminase: PAE61_03185.
  Uracil <=> Pseudouridine 5'-phosphate. Uracil + D-Ribose 5-phosphate <=> Pseudouridine 5'-phosphate + H2O (R01055, EC 4.2.1.70). Catalysed by pseudouridylate synthase: PAE61_08920.
  CDP <=> CMP. ATP + CMP <=> ADP + CDP (R00512, EC 2.7.4.25). Catalysed by CMP/dCMP kinase: PAE61_10445.
  dCTP <=> dUTP. dCTP + H2O <=> dUTP + Ammonia (R02325, EC 3.5.4.13). Catalysed by dCTP deaminase: PAE61_07515.
  dUDP <=> dUMP. ATP + dUMP <=> ADP + dUDP (R02098, EC 2.7.4.9). Catalysed by dTMP kinase: tmk.
  L-Lysine <=> (3S)-3,6-Diaminohexanoate (R00461, EC 5.4.3.2). Catalysed by lysine 2,3-aminomutase: PAE61_11630.
  D-Lysine <=> 6-Amino-2-oxohexanoate. D-Lysine + 2-Oxo acid <=> 6-Amino-2-oxohexanoate + D-Amino acid (R02851, EC 2.6.1.21). Catalysed by D-alanine transaminase: PAE61_03760.
  L-Serine <=> Dehydroalanine. L-Serine <=> Dehydroalanine + H2O (R00590, EC 4.3.1.17). Catalysed by L-serine dehydratase: PAE61_08560.
  L-Serine <=> 5,10-Methylenetetrahydromethanopterin. L-Serine + 5,6,7,8-Tetrahydromethanopterin <=> 5,10-Methylenetetrahydromethanopterin + Glycine + H2O (R09099, EC 2.1.2.1). Catalysed by glycine hydroxymethyltransferase: PAE61_07105, PAE61_09240.
  N-Acetyl-D-glucosamine <=> N-Acetyl-alpha-D-glucosamine 1-phosphate. N-Acetyl-D-glucosamine + ATP <=> N-Acetyl-alpha-D-glucosamine 1-phosphate + ADP (R08968, EC 2.7.1.162, 2.7.1.-). Catalysed by N-acetylmuramate 1-kinase: tsaE.
  Chitobiose <=> N-Acetyl-D-glucosamine. Chitobiose + H2O <=> 2 N-Acetyl-D-glucosamine (R00022, EC 3.2.1.52). Catalysed by beta-N-acetylhexosaminidase: nagZ (PAE61_07495).
  Uroporphyrinogen I <=> Coproporphyrinogen I. Uroporphyrinogen I <=> Coproporphyrinogen I + 4 CO2 (R04972, EC 4.1.1.37). Catalysed by uroporphyrinogen decarboxylase: hemE.
  Heme <=> Heme O. Heme + H2O + trans,trans-Farnesyl diphosphate <=> Heme O + Diphosphate (R07411, EC 2.5.1.141). Catalysed by heme o synthase: cyoE (PAE61_12710).
  Heme O <=> Heme A. Heme O + H2O + 2 Acceptor <=> Heme A + 2 Reduced acceptor (R07412, EC 1.17.99.9). Catalysed by heme a synthase: PAE61_10710.
  Hydroxyproline <=> L-1-Pyrroline-3-hydroxy-5-carboxylate. Hydroxyproline + NAD+ <=> L-1-Pyrroline-3-hydroxy-5-carboxylate + NADH + H+ (R03291, EC 1.5.1.2). Catalysed by pyrroline-5-carboxylate reductase: PAE61_08610, proC.
  Hydroxyproline <=> L-1-Pyrroline-3-hydroxy-5-carboxylate. Hydroxyproline + NADP+ <=> L-1-Pyrroline-3-hydroxy-5-carboxylate + NADPH + H+ (R03293, EC 1.5.1.2). Catalysed by pyrroline-5-carboxylate reductase: PAE61_08610, proC.
  alpha-D-Ribose 1-phosphate <=> D-Ribose 5-phosphate (R01057, EC 5.4.2.2, 5.4.2.7). Catalysed by phosphoglucomutase: PAE61_10545; phosphopentomutase: PAE61_03195.
  UMP <=> UTP. UTP + H2O <=> UMP + Diphosphate (R00662, EC 3.6.1.9, 3.6.1.-). Catalysed by nucleoside triphosphate diphosphatase: mazG; nucleoside triphosphate pyrophosphatase: PAE61_01625.
  UMP <=> Uridine. UMP + H2O <=> Uridine + Orthophosphate (R00963, EC 3.1.3.5). Catalysed by 5'/3'-nucleotidase: surE; 5'-nucleotidase / UDP-sugar diphosphatase: PAE61_11065.
  UMP <=> Uracil. UMP + Diphosphate <=> Uracil + 5-Phospho-alpha-D-ribose 1-diphosphate (R00966, EC 2.4.2.9). Catalysed by uracil phosphoribosyltransferase: upp (PAE61_03205).
  Thiamin diphosphate <=> Thiamin triphosphate. Thiamin diphosphate + ADP <=> Thiamin triphosphate + AMP (R11319, EC 2.7.4.3). Catalysed by adenylate kinase: PAE61_05865.
  Inositol 1-phosphate <=> myo-Inositol. Inositol 1-phosphate + H2O <=> myo-Inositol + Orthophosphate (R01185, EC 3.1.3.25). Catalysed by myo-inositol-1(or 4)-monophosphatase: PAE61_16290, PAE61_17395.
  myo-Inositol <=> 2,4,6/3,5-Pentahydroxycyclohexanone. myo-Inositol + NAD+ <=> 2,4,6/3,5-Pentahydroxycyclohexanone + NADH + H+ (R01183, EC 1.1.1.18). Catalysed by myo-inositol 2-dehydrogenase / D-chiro-inositol 1-dehydrogenase: iolG (PAE61_15020).
  2,4,6/3,5-Pentahydroxycyclohexanone <=> 3D-3,5/4-Trihydroxycyclohexane-1,2-dione. 2,4,6/3,5-Pentahydroxycyclohexanone <=> 3D-3,5/4-Trihydroxycyclohexane-1,2-dione + H2O (R02782, EC 4.2.1.44). Catalysed by inosose dehydratase: iolE (PAE61_14980).
  3D-3,5/4-Trihydroxycyclohexane-1,2-dione <=> 5-Deoxy-D-glucuronate. 3D-3,5/4-Trihydroxycyclohexane-1,2-dione + H2O <=> 5-Deoxy-D-glucuronate (R08603, EC 3.7.1.22). Catalysed by 3D-(3,5/4)-trihydroxycyclohexane-1,2-dione acylhydrolase (decyclizing): iolD (PAE61_14985).
  5-Deoxy-D-glucuronate <=> 2-Deoxy-5-keto-D-gluconic acid (R08503, EC 5.3.1.30). Catalysed by 5-deoxy-glucuronate isomerase: iolB (PAE61_14975).
  Menaquinone <=> Menaquinol. Menaquinone + H+ + NADH <=> Menaquinol + NAD+ (R02964, EC 1.6.5.2). Catalysed by NAD(P)H dehydrogenase (quinone): PAE61_03890.
  4-Hydroxybenzoate <=> 3,4-Dihydroxybenzoate. 4-Hydroxybenzoate + Oxygen + NADPH + H+ <=> 3,4-Dihydroxybenzoate + NADP+ + H2O (R01298, EC 1.14.13.2). Catalysed by p-hydroxybenzoate 3-monooxygenase: pobA (PAE61_01710).
  2-Polyprenyl-6-methoxyphenol <=> 2-Polyprenyl-6-methoxy-1,4-benzoquinone. 2-Polyprenyl-6-methoxyphenol + Oxygen <=> 2-Polyprenyl-6-methoxy-1,4-benzoquinone + H2O (R08773, EC 1.14.13.-). Catalysed by 2-octaprenyl-6-methoxyphenol hydroxylase: PAE61_03955, PAE61_17255.
  2-Polyprenyl-6-methoxy-1,4-benzoquinone <=> 2-Polyprenyl-3-methyl-6-methoxy-1,4-benzoquinone. 2-Polyprenyl-6-methoxy-1,4-benzoquinone + S-Adenosyl-L-methionine <=> 2-Polyprenyl-3-methyl-6-methoxy-1,4-benzoquinone + S-Adenosyl-L-homocysteine (R08774). Catalysed by demethylmenaquinone methyltransferase / 2-methoxy-6-polyprenyl-1,4-benzoquinol methylase: ubiE.
  Links Ubiquinol and Ubiquinone. 2 Ubiquinol + Oxygen + 8 H+ <=> 2 Ubiquinone + 2 H2O + 8 H+ (R11335, EC 7.1.1.3). Catalysed by cytochrome o ubiquinol oxidase subunit II: cyoA (PAE61_16970); cytochrome o ubiquinol oxidase subunit I: cyoB (PAE61_16965).
  Carboxynorspermidine <=> Norspermidine. Carboxynorspermidine <=> Norspermidine + CO2 (R09082, EC 4.1.1.96). Catalysed by carboxynorspermidine decarboxylase: nspC (PAE61_11610).
  meso-2,6-Diaminoheptanedioate <=> UDP-N-acetylmuramoyl-L-alanyl-gamma-D-glutamyl-meso-2,6-diaminopimelate. ATP + UDP-N-acetylmuramoyl-L-alanyl-D-glutamate + meso-2,6-Diaminoheptanedioate <=> ADP + Orthophosphate + UDP-N-acetylmuramoyl-L-alanyl-gamma-D-glutamyl-meso-2,6-diaminopimelate (R02788, EC 6.3.2.13). Catalysed by UDP-N-acetylmuramoyl-L-alanyl-D-glutamate--2,6-diaminopimelate ligase: PAE61_12345.
  UDP-N-acetylmuramoyl-L-alanyl-gamma-D-glutamyl-meso-2,6-diaminopimelate <=> UDP-N-acetylmuramoyl-L-alanyl-D-glutamyl-6-carboxy-L-lysyl-D-alanyl-D-alanine. ATP + UDP-N-acetylmuramoyl-L-alanyl-gamma-D-glutamyl-meso-2,6-diaminopimelate + D-Alanyl-D-alanine <=> ADP + Orthophosphate + UDP-N-acetylmuramoyl-L-alanyl-D-glutamyl-6-carboxy-L-lysyl-D-alanyl-D-alanine (R04617, EC 6.3.2.10). Catalysed by UDP-N-acetylmuramoyl-tripeptide--D-alanyl-D-alanine ligase: PAE61_12340.
  UDP-N-acetylmuramoyl-L-alanyl-D-glutamyl-6-carboxy-L-lysyl-D-alanyl-D-alanine <=> Undecaprenyl-diphospho-N-acetylmuramoyl-L-alanyl-D-glutamyl-meso-2,6-diaminopimeloyl-D-alanyl-D-alanine. UDP-N-acetylmuramoyl-L-alanyl-D-glutamyl-6-carboxy-L-lysyl-D-alanyl-D-alanine + di-trans,poly-cis-Undecaprenyl phosphate <=> UMP + Undecaprenyl-diphospho-N-acetylmuramoyl-L-alanyl-D-glutamyl-meso-2,6-diaminopimeloyl-D-alanyl-D-alanine (R05630, EC 2.7.8.13). Catalysed by phospho-N-acetylmuramoyl-pentapeptide-transferase: mraY (PAE61_12335).
  Undecaprenyl-diphospho-N-acetylmuramoyl-L-alanyl-D-glutamyl-meso-2,6-diaminopimeloyl-D-alanyl-D-alanine <=> Undecaprenyl-diphospho-N-acetylmuramoyl-(N-acetylglucosamine)-L-alanyl-D-glutamyl-meso-2,6-diaminopimeloyl-D-alanyl-D-alanine. Undecaprenyl-diphospho-N-acetylmuramoyl-L-alanyl-D-glutamyl-meso-2,6-diaminopimeloyl-D-alanyl-D-alanine + UDP-N-acetyl-alpha-D-glucosamine <=> Undecaprenyl-diphospho-N-acetylmuramoyl-(N-acetylglucosamine)-L-alanyl-D-glutamyl-meso-2,6-diaminopimeloyl-D-alanyl-D-alanine + UDP (R05032, EC 2.4.1.227). Catalysed by UDP-N-acetylglucosamine--N-acetylmuramyl-(pentapeptide) pyrophosphoryl-undecaprenol N-acetylglucosamine transferase: murG (PAE61_13635).
  UDP-glucose <=> D-Glucose 1-phosphate. UDP-glucose + H2O <=> UMP + D-Glucose 1-phosphate (R00287, EC 3.6.1.9). Catalysed by nucleoside triphosphate diphosphatase: mazG.
  Sucrose <=> D-Glucose + D-Fructose. Sucrose + H2O <=> D-Fructose + D-Glucose (R00801, EC 3.2.1.20). Catalysed by alpha-glucosidase: PAE61_10515.
  D-Glucuronolactone <=> D-Glucarate. D-Glucuronolactone + NAD+ + 2 H2O <=> D-Glucarate + NADH + H+ (R02957, EC 1.2.1.3). Catalysed by aldehyde dehydrogenase (NAD+): PAE61_01815, PAE61_07615, PAE61_10275.
  O-Succinyl-L-homoserine <=> L-Homocysteine. O-Succinyl-L-homoserine + Hydrogen sulfide <=> L-Homocysteine + Succinate (R01288, EC 2.5.1.-). Catalysed by O-succinylhomoserine sulfhydrylase: metZ (PAE61_12400).
  Indole-3-acetaldehyde <=> Indole-3-acetate. Indole-3-acetaldehyde + NAD+ + H2O <=> Indole-3-acetate + NADH + H+ (R02678, EC 1.2.1.3). Catalysed by aldehyde dehydrogenase (NAD+): PAE61_01815, PAE61_07615, PAE61_10275.
  3-Hydroxyanthranilate <=> Cinnavalininate. 2 3-Hydroxyanthranilate + 4 Oxygen <=> Cinnavalininate + 2 Superoxide + 2 Hydrogen peroxide + 2 H+ (R02670, EC 1.11.1.21). Catalysed by catalase-peroxidase: katG.
  Nicotinate D-ribonucleotide <=> Nicotinate. Nicotinate D-ribonucleotide + Diphosphate + ADP + Orthophosphate <=> Nicotinate + 5-Phospho-alpha-D-ribose 1-diphosphate + ATP + H2O + H+ (R01724, EC 6.3.4.21). Catalysed by nicotinate phosphoribosyltransferase: pncB (PAE61_16685).
  Nicotinate <=> Nicotinamide. Nicotinamide + H2O <=> Nicotinate + Ammonia (R01268, EC 3.5.1.19). Catalysed by nicotinamidase/pyrazinamidase: pncA (PAE61_16680).
  Nicotinate D-ribonucleotide <=> Deamino-NAD+. Deamino-NAD+ + H2O <=> AMP + Nicotinate D-ribonucleotide (R03004, EC 3.6.1.22, 3.6.1.9). Catalysed by NAD+ diphosphatase: nudC (PAE61_11725); nucleoside triphosphate diphosphatase: mazG.
  Nicotinate D-ribonucleotide <=> Nicotinate D-ribonucleoside. Nicotinate D-ribonucleotide + H2O <=> Nicotinate D-ribonucleoside + Orthophosphate (R03346, EC 3.1.3.5). Catalysed by 5'/3'-nucleotidase: surE; 5'-nucleotidase / UDP-sugar diphosphatase: PAE61_11065.
  Nicotinate D-ribonucleoside <=> Nicotinate. Nicotinate D-ribonucleoside + Orthophosphate <=> Nicotinate + alpha-D-Ribose 1-phosphate + H+ (R02295, EC 2.4.2.1). Catalysed by purine-nucleoside phosphorylase: PAE61_03590.
  NAD+ <=> NADP+. ATP + NAD+ <=> ADP + NADP+ (R00104, EC 2.7.1.23). Catalysed by NAD+ kinase: PAE61_07110.
  NAD+ <=> Nicotinamide. NAD+ + Histone N6-acetyl-L-lysine + H2O <=> Nicotinamide + Histone-L-lysine + O-Acetyl-ADP-ribose + H+ (R10633, EC 2.3.1.286). Catalysed by NAD-dependent protein deacetylase/lipoamidase: PAE61_08025.
  NAD+ <=> Nicotinamide. NAD+ + Protein N6-acetyl-L-lysine + H2O <=> Nicotinamide + Protein lysine + O-Acetyl-ADP-ribose + H+ (R10634, EC 2.3.1.286). Catalysed by NAD-dependent protein deacetylase/lipoamidase: PAE61_08025.
  NAD+ <=> NADP+. NADPH + NAD+ + H+ <=> NADP+ + NADH + H+ (R13176, EC 7.1.1.1). Catalysed by proton-translocating NAD(P)+ transhydrogenase subunit alpha: PAE61_08820; proton-translocating NAD(P)+ transhydrogenase subunit beta: PAE61_08815.
  dGDP <=> dGTP. dGTP + Pyruvate <=> dGDP + Phosphoenolpyruvate (R01858, EC 2.7.1.40). Catalysed by pyruvate kinase: pyk.
  dGDP <=> dGMP. ATP + dGMP <=> ADP + dGDP (R02090, EC 2.7.4.8). Catalysed by guanylate kinase: gmk.
  dCDP <=> dCMP. ATP + dCMP <=> ADP + dCDP (R01665, EC 2.7.4.25). Catalysed by CMP/dCMP kinase: PAE61_10445.
  L-Alanine <=> Pyruvate. L-Alanine + NAD+ + H2O <=> Pyruvate + Ammonia + NADH + H+ (R00396, EC 1.4.1.1). Catalysed by alanine dehydrogenase: ald (PAE61_02645).
  L-Alanine <=> D-Alanine (R00401, EC 5.1.1.1). Catalysed by alanine racemase: alr (PAE61_11860).
  Formate <=> CO2. Formate + NAD+ <=> H+ + CO2 + NADH (R00519, EC 1.17.1.9). Catalysed by formate dehydrogenase major subunit: fdnG (PAE61_08335); formate dehydrogenase iron-sulfur subunit: fdxH (PAE61_08340); formate dehydrogenase subunit gamma: PAE61_08345.
  D-Arginine <=> 5-Guanidino-2-oxopentanoate. D-Arginine + 2-Oxo acid <=> 5-Guanidino-2-oxopentanoate + D-Amino acid (R02924, EC 2.6.1.21). Catalysed by D-alanine transaminase: PAE61_03760.
  Indole <=> L-Tryptophan. L-Serine + Indole <=> L-Tryptophan + H2O (R00674, EC 4.2.1.20). Catalysed by tryptophan synthase alpha chain: trpA; tryptophan synthase beta chain: trpB.
  3-Dehydroshikimate <=> Shikimate. Shikimate + PQQ <=> 3-Dehydroshikimate + PQQH2 (R02415, EC 1.1.5.8). Catalysed by quinate dehydrogenase (quinone): PAE61_05750.
  Pyridoxal phosphate <=> Pyridoxamine phosphate. Pyridoxamine phosphate + H2O + Oxygen <=> Pyridoxal phosphate + Ammonia + Hydrogen peroxide (R00277, EC 1.4.3.5). Catalysed by pyridoxamine 5'-phosphate oxidase: pdxH.
  Pyridoxamine phosphate <=> Pyridoxamine. ATP + Pyridoxamine <=> ADP + Pyridoxamine phosphate (R02493, EC 2.7.1.35). Catalysed by pyridoxine kinase: pdxY.
  D-Glucono-1,5-lactone <=> D-Glucose. D-Glucose + Ubiquinone <=> D-Glucono-1,5-lactone + Ubiquinol (R06620, EC 1.1.5.2). Catalysed by quinoprotein glucose dehydrogenase: PAE61_14365.
  D-Gluconic acid <=> 6-Phospho-D-gluconate. ATP + D-Gluconic acid <=> ADP + 6-Phospho-D-gluconate (R01737, EC 2.7.1.12). Catalysed by gluconokinase: PAE61_01425.
  2-Dehydro-3-deoxy-D-gluconate <=> (4S)-4,6-Dihydroxy-2,5-dioxohexanoate. 2-Dehydro-3-deoxy-D-gluconate + NAD+ <=> (4S)-4,6-Dihydroxy-2,5-dioxohexanoate + NADH + H+ (R01542, EC 1.1.1.127). Catalysed by 2-dehydro-3-deoxy-D-gluconate 5-dehydrogenase: kduD (PAE61_01765).
  Thiamine <=> 5-(2-Hydroxyethyl)-4-methylthiazole + 4-Amino-5-hydroxymethyl-2-methylpyrimidine. Thiamine + H2O <=> 4-Amino-5-hydroxymethyl-2-methylpyrimidine + 5-(2-Hydroxyethyl)-4-methylthiazole + H+ (R02133, EC 3.5.99.2). Catalysed by thiaminase (transcriptional activator TenA): PAE61_04080.
  4-Amino-5-aminomethyl-2-methylpyrimidine <=> 4-Amino-5-hydroxymethyl-2-methylpyrimidine. 4-Amino-5-aminomethyl-2-methylpyrimidine + H2O <=> 4-Amino-5-hydroxymethyl-2-methylpyrimidine + Ammonia (R09993, EC 3.5.99.2). Catalysed by thiaminase (transcriptional activator TenA): PAE61_04080.
  Thymine <=> Thymidine. Thymidine + Orthophosphate <=> Thymine + 2-Deoxy-D-ribose 1-phosphate (R01570, EC 2.4.2.4). Catalysed by thymidine phosphorylase: PAE61_00585, PAE61_03190.
  Thymidine <=> dTMP. ATP + Thymidine <=> ADP + dTMP (R01567, EC 2.7.1.21). Catalysed by thymidine kinase: PAE61_03070.
  dTTP <=> dTMP. dTTP + H2O <=> dTMP + Diphosphate (R11323, EC 3.6.1.9, 3.6.1.-). Catalysed by nucleoside triphosphate diphosphatase: mazG; nucleoside triphosphate pyrophosphatase: PAE61_01625.
  Thymidine <=> dTMP. dTMP + H2O <=> Thymidine + Orthophosphate (R01569, EC 3.1.3.5, 3.1.3.89). Catalysed by 5'/3'-nucleotidase: surE; 5'-nucleotidase: PAE61_15955; 5'-nucleotidase / UDP-sugar diphosphatase: PAE61_11065.
  Pimeloyl-CoA <=> 6-Carboxyhex-2-enoyl-CoA. Pimeloyl-CoA + NAD+ <=> 6-Carboxyhex-2-enoyl-CoA + NADH + H+ (R05311, EC 1.3.1.62). Catalysed by pimeloyl-CoA dehydrogenase large subunit: PAE61_04425.
  3-Hydroxypimeloyl-CoA <=> 3-Oxopimeloyl-CoA. 3-Hydroxypimeloyl-CoA + NAD+ <=> 3-Oxopimeloyl-CoA + NADH + H+ (R05305, EC 1.1.1.35). Catalysed by 3-hydroxyacyl-CoA dehydrogenase / enoyl-CoA hydratase / 3-hydroxybutyryl-CoA epimerase: PAE61_06650; 3-hydroxyacyl-CoA dehydrogenase: PAE61_04435.
  3-Oxopimeloyl-CoA <=> Glutaryl-CoA. 3-Oxopimeloyl-CoA + CoA <=> Glutaryl-CoA + Acetyl-CoA (R05586, EC 2.3.1.16). Catalysed by acetyl-CoA acyltransferase: PAE61_04430, PAE61_10155.
  Biotin <=> Biotinyl-5'-AMP. ATP + Biotin <=> Diphosphate + Biotinyl-5'-AMP (R01074, EC 6.3.4.15). Catalysed by BirA family transcriptional regulator, biotin operon repressor / biotin---[acetyl-CoA-carboxylase] ligase: PAE61_12495.
  Biotinyl-5'-AMP <=> Holo-[carboxylase]. Biotinyl-5'-AMP + Apo-[carboxylase] <=> AMP + Holo-[carboxylase] (R05145, EC 6.3.4.15). Catalysed by BirA family transcriptional regulator, biotin operon repressor / biotin---[acetyl-CoA-carboxylase] ligase: PAE61_12495.
  (S)-Ureidoglycine <=> (S)-Ureidoglycolate. (S)-Ureidoglycine + H2O <=> (S)-Ureidoglycolate + Ammonia (R05554, EC 3.5.3.26). Catalysed by (S)-ureidoglycine aminohydrolase: PAE61_01295.
  (S)-Ureidoglycolate <=> Urea. (S)-Ureidoglycolate <=> Glyoxylate + Urea (R00776, EC 4.3.2.3). Catalysed by ureidoglycolate lyase: PAE61_02065.
  Urea-1-carboxylate <=> CO2. Urea-1-carboxylate + H2O <=> 2 CO2 + 2 Ammonia (R00005, EC 3.5.1.54). Catalysed by allophanate hydrolase: PAE61_16935.
  HCO3- <=> CO2. HCO3- + H+ <=> CO2 + H2O (R10092, EC 4.2.1.1). Catalysed by carbonic anhydrase: PAE61_13175.
  Maltose <=> D-Glucose. Maltose + H2O <=> 2 D-Glucose (R00028, EC 3.2.1.20). Catalysed by alpha-glucosidase: PAE61_10515.
  4a-Hydroxytetrahydrobiopterin <=> Dihydrobiopterin. 4a-Hydroxytetrahydrobiopterin <=> Dihydrobiopterin + H2O (R04734, EC 4.2.1.96). Catalysed by 4a-hydroxytetrahydrobiopterin dehydratase: PAE61_12950.
  Tetrahydrobiopterin <=> 7,8-Dihydrobiopterin. Tetrahydrobiopterin + NADP+ <=> 7,8-Dihydrobiopterin + NADPH + H+ (R11765, EC 1.5.1.3). Catalysed by dihydrofolate reductase: PAE61_06135.
  Galactosylceramide <=> Sulfatide. Sulfatide + H2O <=> Galactosylceramide + Sulfate (R04856, EC 3.1.6.1). Catalysed by arylsulfatase: PAE61_15850.
  2-Hydroxyhepta-2,4-dienedioate <=> 2,4-Dihydroxyhept-2-enedioate. 2-Hydroxyhepta-2,4-dienedioate + H2O <=> 2,4-Dihydroxyhept-2-enedioate (R06897, EC 4.2.1.-). Catalysed by 2-oxo-hept-3-ene-1,7-dioate hydratase: hpaH (PAE61_14630).
  2-Oxohept-3-enedioate <=> 2,4-Dihydroxyhept-2-enedioate. 2-Oxohept-3-enedioate + H2O <=> 2,4-Dihydroxyhept-2-enedioate (R04132, EC 4.2.1.-). Catalysed by 2-oxo-hept-3-ene-1,7-dioate hydratase: hpaH.
  S-(Hydroxymethyl)glutathione <=> S-Formylglutathione. S-(Hydroxymethyl)glutathione + NAD+ <=> S-Formylglutathione + NADH + H+ (R06983, EC 1.1.1.284). Catalysed by S-(hydroxymethyl)glutathione dehydrogenase / alcohol dehydrogenase: PAE61_02325.
  S-Formylglutathione <=> Formate. S-Formylglutathione + H2O <=> Formate + Glutathione (R00527, EC 3.1.2.12). Catalysed by S-formylglutathione hydrolase: fghA (PAE61_02315).
  D-Galactaro-1,4-lactone <=> 5-Dehydro-4-deoxy-D-glucarate (R10847, EC 5.5.1.27). Catalysed by D-galactarolactone cycloisomerase: PAE61_04995.
  Molybdoenzyme molybdenum cofactor <=> Guanylyl molybdenum cofactor. Molybdoenzyme molybdenum cofactor + GTP <=> Guanylyl molybdenum cofactor + Diphosphate (R11581, EC 2.7.7.77). Catalysed by molybdenum cofactor guanylyltransferase: mobA (PAE61_09025).
  5-Oxoproline <=> L-Glutamate. ATP + 5-Oxoproline + 2 H2O <=> ADP + Orthophosphate + L-Glutamate (R00251, EC 3.5.2.9). Catalysed by 5-oxoprolinase (ATP-hydrolysing) subunit A: PAE61_16940.
  Propanoate <=> Propanoyl-CoA. ATP + Propanoate + CoA <=> AMP + Diphosphate + Propanoyl-CoA (R00925, EC 6.2.1.1, 6.2.1.17). Catalysed by acetyl-CoA synthetase: PAE61_09510, acs; propionyl-CoA synthetase: PAE61_03175.
  Propanoate <=> Propanoyl phosphate. ATP + Propanoate <=> ADP + Propanoyl phosphate (R01353, EC 2.7.2.1). Catalysed by acetate kinase: PAE61_00730, PAE61_16845.
  D-Tagatose 6-phosphate <=> D-Tagatose 1,6-bisphosphate. D-Tagatose 6-phosphate + ATP <=> D-Tagatose 1,6-bisphosphate + ADP (R03236, EC 2.7.1.11). Catalysed by 6-phosphofructokinase 2: PAE61_03140.
  D-Tagatose 6-phosphate <=> D-Tagatose 1,6-bisphosphate. CTP + D-Tagatose 6-phosphate <=> CDP + D-Tagatose 1,6-bisphosphate (R03237, EC 2.7.1.11). Catalysed by 6-phosphofructokinase 2: PAE61_03140.
  D-Tagatose 6-phosphate <=> D-Tagatose 1,6-bisphosphate. UTP + D-Tagatose 6-phosphate <=> UDP + D-Tagatose 1,6-bisphosphate (R03238, EC 2.7.1.11). Catalysed by 6-phosphofructokinase 2: PAE61_03140.
  D-Tagatose 6-phosphate <=> D-Tagatose 1,6-bisphosphate. ITP + D-Tagatose 6-phosphate <=> IDP + D-Tagatose 1,6-bisphosphate (R03239, EC 2.7.1.11). Catalysed by 6-phosphofructokinase 2: PAE61_03140.
  myo-Inositol 4-phosphate <=> myo-Inositol. myo-Inositol 4-phosphate + H2O <=> myo-Inositol + Orthophosphate (R01186, EC 3.1.3.25). Catalysed by myo-inositol-1(or 4)-monophosphatase: PAE61_16290, PAE61_17395.
  4-Aminobutyraldehyde <=> 4-Aminobutanoate. 4-Aminobutyraldehyde + NADP+ + H2O <=> 4-Aminobutanoate + NADPH + H+ (R01986, EC 1.2.1.3). Catalysed by aldehyde dehydrogenase (NAD+): PAE61_01815, PAE61_07615, PAE61_10275.
  4-Aminobutyraldehyde <=> 4-Aminobutanoate. 4-Aminobutyraldehyde + NAD+ + H2O <=> 4-Aminobutanoate + NADH + H+ (R02549, EC 1.2.1.3). Catalysed by aldehyde dehydrogenase (NAD+): PAE61_01815, PAE61_07615, PAE61_10275.
  Carboxyspermidine <=> Spermidine. Carboxyspermidine <=> Spermidine + CO2 (R09081, EC 4.1.1.96). Catalysed by carboxynorspermidine decarboxylase: nspC.
  3,4-Dihydroxymandelaldehyde <=> 3,4-Dihydroxyphenylethyleneglycol. 3,4-Dihydroxyphenylethyleneglycol + NAD+ <=> 3,4-Dihydroxymandelaldehyde + NADH + H+ (R04880, EC 1.1.1.1). Catalysed by S-(hydroxymethyl)glutathione dehydrogenase / alcohol dehydrogenase: PAE61_02325.
  L-Glutamate 5-semialdehyde <=> L-Glutamate. L-Glutamate 5-semialdehyde + NAD+ + H2O <=> L-Glutamate + NADH + H+ (R00245, EC 1.2.1.88). Catalysed by RHH-type transcriptional regulator, proline utilization regulon repressor / proline dehydrogenase / delta 1-pyrroline-5-carboxylate dehydrogenase: putA.
